Pyrimidine synthesis in Lactobacillus paracasei subsp. paracasei ATCC 25302
Subsystem of AGORA 1.03 Lactobacillus paracasei subsp. paracasei ATCC 25302, a genome-scale metabolic model of Lactobacillus paracasei subsp. paracasei ATCC 25302. It holds 25 reactions and 15 genes.

reaction | equation | compartment | EC | gene rule | PMID
CBPS: Carbamoyl-Phosphate Synthase (Glutamine-Hydrolysing) | 2 ATP + L-glutamine + H2O + Bicarbonate => 2 ADP + Carbamoyl phosphate + L-glutamate(1-) + 2 H+ + phosphate | cytosol | 6.3.5.5 | 525337.3.peg.15 and 525337.3.peg.16 | -
ASPCT: aspartate carbamoyltransferase | L-aspartate(1-) + Carbamoyl phosphate => N-Carbamoyl-L-aspartate + H+ + phosphate | cytosol | 2.1.3.2 | 525337.3.peg.13 | -
DHORTS: Dihydroorotase | (S)-dihydroorotate + H2O <=> N-Carbamoyl-L-aspartate + H+ | cytosol | 3.5.2.3 | 525337.3.peg.14 | -
CTPS2: CTP Synthase (Glutamine) | ATP + L-glutamine + H2O + UTP => ADP + CTP + L-glutamate(1-) + 2 H+ + phosphate | cytosol | 6.3.4.2 | 525337.3.peg.1928 | -
DHORD2: dihydoorotic acid dehydrogenase (quinone8) | (S)-dihydroorotate + Ubiquinone-8 => Orotate + Ubiquinol-8 | cytosol | - | 525337.3.peg.17 or 525337.3.peg.761 | -
OROTPT: Orotidine-5-phosphate pyrophosphate phosphoribosyltransferase | Orotate + 5-Phospho-alpha-D-ribose 1-diphosphate => Orotidine 5-phosphate + Diphosphate | cytosol | - | 525337.3.peg.19 | -
OMPDC: Orotidine-5-Phosphate Decarboxylase | H+ + Orotidine 5-phosphate => CO2 + UMP | cytosol | 4.1.1.23 | 525337.3.peg.18 | -
DHORD5: dihydroorotic acid (menaquinone-8) | (S)-dihydroorotate + Menaquinone 8 => Menaquinol 8 + Orotate | cytosol | - | 525337.3.peg.17 | -
DHORDfum: Fumarate dependent DHORD | (S)-dihydroorotate + Fumarate => Orotate + Succinate | cytosol | 1.3.98.1 | 525337.3.peg.761 | -
DHORDi: (S)-Dihydroorotateoxygen oxidoreductase | (S)-dihydroorotate + O2 => Hydrogen peroxide + Orotate | cytosol | 1.3.99.11 | 525337.3.peg.17 or 525337.3.peg.761 | -
URIK1: Uridine Kinase (ATP:Uridine) | ATP + Uridine => ADP + H+ + UMP | cytosol | 2.7.1.213, 2.7.1.48 | 525337.3.peg.823 | -
URIK10: cytidine kinase (dCTP:Cytidine) | Cytidine + dCTP => CMP + dCDP + H+ | cytosol | - | 525337.3.peg.823 | -
URIK11: cytidine kinase (dUTP:Cytidine) | Cytidine + dUTP => CMP + dUDP + H+ | cytosol | - | 525337.3.peg.823 | -
URIK12: cytidine kinase (dATP:Cytidine) | Cytidine + dATP => CMP + dADP + H+ | cytosol | - | 525337.3.peg.823 | -
URIK13: cytidine kinase (dGTP:Cytidine) | Cytidine + dGTP => CMP + dGDP + H+ | cytosol | - | 525337.3.peg.823 | -
URIK14: cytidine kinase (dTTP:Cytidine) | Cytidine + dTTP => CMP + dTDP + H+ | cytosol | - | 525337.3.peg.823 | -
URIK2: uridine kinase (GTP:Uridine) | GTP + Uridine => GDP + H+ + UMP | cytosol | 2.7.1.48 | 525337.3.peg.823 | -
URIK3: Urik3 | ITP(3-) + Uridine => H+ + IDP(3-) + UMP | cytosol | 2.7.1.48 | 525337.3.peg.823 | -
URIK4: uridine kinase (UTP:Uridine) | Uridine + UTP => H+ + UDP + UMP | cytosol | - | 525337.3.peg.823 | -
URIK5: uridine kinase (dCTP:Uridine) | dCTP + Uridine => dCDP + H+ + UMP | cytosol | - | 525337.3.peg.823 | -
URIK6: uridine kinase (dUTP:Uridine) | dUTP + Uridine => dUDP + H+ + UMP | cytosol | - | 525337.3.peg.823 | -
URIK7: uridine kinase (dATP:Uridine) | dATP + Uridine => dADP + H+ + UMP | cytosol | - | 525337.3.peg.823 | -
URIK8: uridine kinase (dGTP:Uridine) | dGTP + Uridine => dGDP + H+ + UMP | cytosol | - | 525337.3.peg.823 | -
URIK9: uridine kinase (dTTP:Uridine) | dTTP + Uridine => dTDP + H+ + UMP | cytosol | - | 525337.3.peg.823 | -
YUMPS: yUMP synthetase | alpha-D-Ribose 5-phosphate + uracil <=> H2O + Pseudouridine 5-phosphate | cytosol | - | (525337.3.peg.10 and 525337.3.peg.587 and 525337.3.peg.97) or (525337.3.peg.2591 and 525337.3.peg.922) | -

Genes: 525337.3.peg.13, 525337.3.peg.15, 525337.3.peg.16, 525337.3.peg.1928, 525337.3.peg.17, 525337.3.peg.761, 525337.3.peg.14, 525337.3.peg.18, 525337.3.peg.19, 525337.3.peg.823, 525337.3.peg.10, 525337.3.peg.587, 525337.3.peg.97, 525337.3.peg.2591, 525337.3.peg.922